A KEGG organism pathway
Organism: Granulibacter bethesdensis CGDNIH4 (Prokaryotes > Bacteria > Alphaproteobacteria > Granulibacter)
The steps and any description are KEGG's general ones. This genome's genes are matched to them by orthology.

## Reactions
alpha-D-Ribose 1-methylphosphonate 5-triphosphate => alpha-D-Ribose 1-methylphosphonate 5-phosphate. alpha-D-Ribose 1-methylphosphonate 5-triphosphate + H2O <=> alpha-D-Ribose 1-methylphosphonate 5-phosphate + Diphosphate (R10186, EC 3.6.1.63). Catalysed by alpha-D-ribose 1-methylphosphonate 5-triphosphate diphosphatase: GbCGDNIH4_1119.
alpha-D-Ribose 1,2-cyclic phosphate 5-phosphate => D-Ribose 1,5-bisphosphate. alpha-D-Ribose 1,2-cyclic phosphate 5-phosphate + H2O <=> D-Ribose 1,5-bisphosphate (R10205, EC 3.1.4.55). Catalysed by phosphoribosyl 1,2-cyclic phosphate phosphodiesterase: GbCGDNIH4_1079.

The pathway described above: Phosphonate and phosphinate metabolism - Granulibacter bethesdensis CGDNIH4
KEGG pathway gbs00440
Class: Metabolism > Metabolism of other amino acids
